A KEGG organism pathway
Organism: Yersinia pestis D182038 (Prokaryotes > Bacteria > Enterobacteria > Yersinia)
Derived from the reference map by orthology, which does not show that the pathway is active here.

## Reaction sequence 1
1) L-Glutamate => gamma-L-Glutamyl-L-cysteine. ATP + L-Glutamate + L-Cysteine <=> ADP + Orthophosphate + gamma-L-Glutamyl-L-cysteine (R00894, EC 6.3.2.2). Catalysed by glutamate---cysteine ligase: gshA (YPD8_2888).
2) gamma-L-Glutamyl-L-cysteine => Glutathione. ATP + gamma-L-Glutamyl-L-cysteine + Glycine <=> ADP + Orthophosphate + Glutathione (R00497, EC 6.3.2.3). Catalysed by glutathione synthase: gshB (YPD8_0744).

## Further reactions
* 5-Oxoproline => L-Glutamate. ATP + 5-Oxoproline + 2 H2O <=> ADP + Orthophosphate + L-Glutamate (R00251, EC 3.5.2.9). Catalysed by 5-oxoprolinase (ATP-hydrolysing) subunit A: YPD8_2360; 5-oxoprolinase (ATP-hydrolysing) subunit B: YPD8_2358; 5-oxoprolinase (ATP-hydrolysing) subunit C: YPD8_2359.
* NADPH + Glutathione disulfide => NADP+ + Glutathione. 2 Glutathione + NADP+ <=> Glutathione disulfide + NADPH + H+ (R00115, EC 1.8.1.7). Catalysed by glutathione reductase (NADPH): YPD8_3501.
* Glutathione => Glutathione disulfide. Hydrogen peroxide + 2 Glutathione <=> Glutathione disulfide + 2 H2O (R00274, EC 1.11.1.9). Catalysed by glutathione peroxidase: btuE (YPD8_1517).
* Glutathione => Cys-Gly + L-Glutamate. Glutathione + H2O <=> Cys-Gly + L-Glutamate (R00494, EC 3.4.19.13). Catalysed by gamma-glutamyltranspeptidase / glutathione hydrolase: ggt (YPD8_2793).
* Cys-Gly => Glycine + L-Cysteine. Cys-Gly + H2O <=> L-Cysteine + Glycine (R00899, EC 3.4.11.1, 3.4.11.2, 3.4.11.23, 3.4.13.-). Catalysed by leucyl aminopeptidase: pepA (YPD8_3023); aminopeptidase N: pepN (YPD8_0891); dipeptidase D: pepD (YPD8_2819); PepB aminopeptidase: pepB (YPD8_2419).
* Glutathione + L-Amino acid => (5-L-Glutamyl)-L-amino acid + Cys-Gly. Glutathione + L-Amino acid <=> Cys-Gly + (5-L-Glutamyl)-L-amino acid (R01262, EC 2.3.2.2). Catalysed by gamma-glutamyltranspeptidase / glutathione hydrolase: ggt.
* RX + Glutathione => R-S-Glutathione. RX + Glutathione <=> Halide + R-S-Glutathione (R03522, EC 2.5.1.18). Catalysed by glutathione S-transferase: gst (YPD8_1463), YPD8_0981.
* R-S-Glutathione => R-S-Cysteinylglycine + L-Glutamate. R-S-Glutathione + H2O <=> R-S-Cysteinylglycine + L-Glutamate (R03916, EC 2.3.2.2). Catalysed by gamma-glutamyltranspeptidase / glutathione hydrolase: ggt.
* R-S-Cysteinylglycine => S-Substituted L-cysteine + Glycine. R-S-Cysteinylglycine + H2O <=> S-Substituted L-cysteine + Glycine (R04951, EC 3.4.11.1, 3.4.11.2, 3.4.11.23, 3.4.13.-). Catalysed by leucyl aminopeptidase: pepA; aminopeptidase N: pepN; dipeptidase D: pepD; PepB aminopeptidase: pepB.
* Glutathione => Glutathione disulfide. 2 Glutathione + ROOH <=> Glutathione disulfide + H2O + ROH (R12578, EC 1.11.1.27). Catalysed by glutathione-dependent peroxiredoxin: YPD8_3452.
* NADP+ => NADPH. Isocitrate + NADP+ <=> 2-Oxoglutarate + CO2 + NADPH + H+ (R00267, EC 1.1.1.42). Catalysed by isocitrate dehydrogenase: YPD8_2089.
* NADP+ => NADPH. 6-Phospho-D-gluconate + NADP+ <=> D-Ribulose 5-phosphate + CO2 + NADPH + H+ (R01528, EC 1.1.1.44). Catalysed by 6-phosphogluconate dehydrogenase: gnd (YPD8_1575).
* NADP+ => NADPH. beta-D-Glucose 6-phosphate + NADP+ <=> D-Glucono-1,5-lactone 6-phosphate + NADPH + H+ (R02736, EC 1.1.1.363, 1.1.1.49). Catalysed by glucose-6-phosphate 1-dehydrogenase: zwf (YPD8_1724).
* L-Ornithine => Putrescine. L-Ornithine <=> Putrescine + CO2 (R00670, EC 4.1.1.17). Catalysed by ornithine decarboxylase: speC (YPD8_0721).
* Putrescine => Spermidine. S-Adenosylmethioninamine + Putrescine <=> 5'-Methylthioadenosine + Spermidine (R01920, EC 2.5.1.16). Catalysed by spermidine synthase: speE (YPD8_2995).
* Cadaverine => Aminopropylcadaverine. S-Adenosylmethioninamine + Cadaverine <=> 5'-Methylthioadenosine + Aminopropylcadaverine (R08359, EC 2.5.1.16). Catalysed by spermidine synthase: speE.

This pathway is Glutathione metabolism - Yersinia pestis D182038.
KEGG pathway ypx00480
Class: Metabolism > Metabolism of other amino acids

## Modules complete in this genome
* Glutathione biosynthesis, glutamate => glutathione (M00118)
